# Aminobenzoate degradation - Klebsiella variicola DX120E
KEGG pathway kvd00627
Organism: Klebsiella variicola DX120E (Prokaryotes > Bacteria > Enterobacteria > Klebsiella)
Genes are placed on KEGG's reference pathway by orthology. The organism may not use every step.
Class: Metabolism > Xenobiotics biodegradation and metabolism

Reactions:
* Benzoyl phosphate => Benzoate. Benzoyl phosphate + H2O <=> Benzoate + Orthophosphate (R01421, EC 3.6.1.7). Catalysed by acylphosphatase: KR75_17125.
* 4-Hydroxybenzaldehyde => 4-Hydroxybenzoate. 4-Hydroxybenzaldehyde + NAD+ + H2O <=> 4-Hydroxybenzoate + NADH + H+ (R01293, EC 1.2.1.28). Catalysed by benzaldehyde dehydrogenase (NAD): KR75_22395.
* 4-Hydroxyphenylglyoxylate => 4-Hydroxybenzaldehyde. 4-Hydroxyphenylglyoxylate <=> 4-Hydroxybenzaldehyde + CO2 (R02672, EC 4.1.1.7). Catalysed by benzoylformate decarboxylase: KR75_20370.
* alpha-Oxo-benzeneacetic acid => Benzaldehyde. alpha-Oxo-benzeneacetic acid <=> Benzaldehyde + CO2 (R01764, EC 4.1.1.7). Catalysed by benzoylformate decarboxylase: KR75_20370.
* Benzaldehyde => Benzoate. Benzaldehyde + NAD+ + H2O <=> Benzoate + NADH + H+ (R01419, EC 1.2.1.28). Catalysed by benzaldehyde dehydrogenase (NAD): KR75_22395.
* Phenol => 4-Hydroxybenzoate. 4-Hydroxybenzoate <=> Phenol + CO2 (R01238, EC 4.1.1.61). Catalysed by vanillate/4-hydroxybenzoate decarboxylase subunit C: KR75_03115; flavin prenyltransferase: KR75_01025, KR75_03120; vanillate/4-hydroxybenzoate decarboxylase subunit D: KR75_03110.
* Crotonoyl-CoA => (S)-3-Hydroxybutanoyl-CoA. (S)-3-Hydroxybutanoyl-CoA <=> Crotonoyl-CoA + H2O (R03026, EC 4.2.1.17). Catalysed by enoyl-CoA hydratase: KR75_19700.
* Benzonitrile => Benzamide. Benzonitrile + H2O <=> Benzamide (R05596, EC 4.2.1.84). Catalysed by nitrile hydratase subunit alpha: KR75_21030; nitrile hydratase subunit beta: KR75_21025.
* Benzamide => Benzoate. Benzamide + H2O <=> Benzoate + Ammonia (R05590, EC 3.5.1.4). Catalysed by amidase: KR75_21035.
* Gallate => 1,2,3-Trihydroxybenzene. Gallate <=> 1,2,3-Trihydroxybenzene + CO2 (R03247, EC 4.1.1.59). Catalysed by gallate decarboxylase subunit C: KR75_18200.
* Gallate => (1E)-4-Oxobut-1-ene-1,2,4-tricarboxylate. Gallate + Oxygen <=> (1E)-4-Oxobut-1-ene-1,2,4-tricarboxylate (R09565, EC 1.13.11.57). Catalysed by gallate dioxygenase: KR75_07885.
